# De Novo Triacylglycerol Biosynthesis TG(14:1(9Z)/18:4(6Z,9Z,12Z,15Z)/22:0) (SMP0088594, PW089613)

Organism: Rattus norvegicus
Category: Metabolic

## Description
A triglyceride (TG, triacylglycerol, TAG, or triacylglyceride) is an ester derived from glycerol and three fatty acids. Triglycerides are the main constituents of body fat in humans and other animals, as well as vegetable fat. They are also present in the blood to enable the bidirectional transference of adipose fat and blood glucose from the liver, and are a major component of human skin oils (Wikipedia). De novo biosynthesis of triglycerides is also known as the phosphatidic acid pathway, and it is mainly associated with the liver and adipose tissue. All membrane-localized enzymes are coloured dark green in the image. First, dihydroxyacetone phosphate (or glycerone phosphate) from glycolysis is used by the cytosolic enzyme glycerol-3-phosphate dehydrogenase [NAD(+)] to synthesize sn-glycerol 3-phosphate. Second, the mitochondrial outer membrane enzyme glycerol-3-phosphate acyltransferase esterifies an acyl-group to the sn-1 position of sn-glycerol 3-phosphate to form 1-acyl-sn-glycerol 3-phosphate (lysophosphatidic acid or LPA). The next three steps are localized to the endoplasmic reticulum membrane. The enzyme 1-acyl-sn-glycerol-3-phosphate acyltransferase converts LPA into phosphatidic acid (1,2-diacyl-sn-glycerol 3-phosphate) by esterifying an acyl-group to the sn-2 position of the glycerol backbone. Next, magnesium-dependent phosphatidate phosphatase catalyzes the conversion of phosphatidic acid into diacylglycerol. Last, the enzyme diacylglycerol O-acyltransferase synthesizes triacylglycerol from diacylglycerol and a fatty acyl-CoA.

## Proteins
Glycerol-3-phosphate dehydrogenase [NAD(+)] (Gpd1l, D3ZAP9); Glycerol-3-phosphate acyltransferase 2, mitochondrial (Gpat2, D3ZI76); 1-acylglycerol-3-phosphate O-acyltransferase 1; Lipin 2; Diacylglycerol O-acyltransferase 1 (Dgat1, Q9ERM3)

## Metabolites
Coenzyme A; DG(14:1(9Z)/18:4(6Z,9Z,12Z,15Z)/0:0); Dihydroxyacetone phosphate; Docosanoyl-CoA; Glycerol 3-phosphate; Hydrogen Ion; LPA(14:1(9Z)/0:0); Myristoleoyl-CoA; NAD; NADH; PA(14:1(9Z)/18:4(6Z,9Z,12Z,15Z)); Phosphate; Stearidonoyl-CoA; TG(14:1(9Z)/18:4(6Z,9Z,12Z,15Z)/22:0); Water

## Reactions and transport
1. NADH + Dihydroxyacetone phosphate + Hydrogen Ion => NAD + Glycerol 3-phosphate; enzyme: Glycerol-3-phosphate dehydrogenase [NAD(+)], cytoplasmic (Gpd1l)
2. Myristoleoyl-CoA + Glycerol 3-phosphate => Coenzyme A + LPA(14:1(9Z)/0:0); enzyme: Glycerol-3-phosphate acyltransferase 2, mitochondrial (Gpat2)
3. Transport: LPA(14:1(9Z)/0:0) [Mitochondrial Outer Membrane] => LPA(14:1(9Z)/0:0) [Endoplasmic Reticulum Membrane]
4. LPA(14:1(9Z)/0:0) + Stearidonoyl-CoA => Coenzyme A + PA(14:1(9Z)/18:4(6Z,9Z,12Z,15Z)); enzyme: 1-acylglycerol-3-phosphate O-acyltransferase 1
5. Water + PA(14:1(9Z)/18:4(6Z,9Z,12Z,15Z)) => DG(14:1(9Z)/18:4(6Z,9Z,12Z,15Z)/0:0) + Phosphate; enzyme: Lipin 2
6. DG(14:1(9Z)/18:4(6Z,9Z,12Z,15Z)/0:0) + Docosanoyl-CoA => Coenzyme A + TG(14:1(9Z)/18:4(6Z,9Z,12Z,15Z)/22:0); enzyme: Diacylglycerol O-acyltransferase (Dgat1)

## Linked pathways
Glycolysis via Dihydroxyacetone phosphate